One subsystem of AGORA2 Lactobacillus gasseri K7, a genome-scale metabolic model of Lactobacillus gasseri K7, version 2.01: 14 reactions and 22 genes.
Reactions are grouped by the subsystem they have in other AGORA2 strains.

1. acetaldehyde dehydrogenase (acetylating), EC 1.2.1.10
   Acetaldehyde + CoA + NAD+ <=> Acetyl-CoA + H+ + NADH  (cytoplasm)
   Genes: LK7_RS09515

2. phosphotransacetylase, EC 2.3.1.8
   Acetyl-CoA + phosphate <=> Acetyl phosphate + CoA  (cytoplasm)
   Genes: LK7_RS08295 or WP_003648464.1

3. acetate kinase, EC 2.7.2.1
   Acetate + ATP <=> Acetyl phosphate + ADP  (cytoplasm)
   Genes: WP_020807898.1 or WP_020807772.1 or LK7_RS02685 or LK7_RS08145

4. (R)-Acetoin racemase
   (R)-Acetoin <=> (S)-Acetoin  (cytoplasm)
   Genes: LK7_RS04435 or WP_020806942.1

5. alcohol dehydrogenase (glycerol), EC 1.1.1.1
   D-Glyceraldehyde + H+ + NADH <=> Glycerol + NAD+  (cytoplasm)
   Genes: LK7_RS09515

6. D-Lactate dehydrogenase irreversible, EC 1.1.2.4, 1.1.2.5
   2 Ferricytochrome c + D-lactate => 2 Ferrocytochrome C + 2 H+ + Pyruvate  (cytoplasm)
   Genes: LK7_RS00765

7. 2-aceto-2-hydroxybutanoate synthase, EC 2.2.1.6
   2-Oxobutanoate + H+ + Pyruvate => (S)-2-Aceto-2-hydroxybutanoate + CO2  (cytoplasm)
   Genes: WP_020806993.1

8. D-Lactate Dehydrogenase, EC 1.1.1.28
   D-lactate + NAD+ <=> H+ + NADH + Pyruvate  (cytoplasm)
   Genes: LK7_RS00765 or LK7_RS00765

9. pyruvate oxidase, EC 1.2.3.3
   H+ + O2 + phosphate + Pyruvate => Acetyl phosphate + CO2 + Hydrogen peroxide  (cytoplasm)
   Genes: WP_003656897.1 or LK7_RS00525

10. D-lactate dehydrogenase, EC 1.1.2.4
   D-lactate + Ubiquinone-8 => Pyruvate + Ubiquinol-8  (cytoplasm)
   Genes: LK7_RS00765

11. L-Lactate dehydrogenase, irreversible
   2 Ferricytochrome c + L-lactate => 2 Ferrocytochrome C + 2 H+ + Pyruvate  (cytoplasm)
   Genes: LpgJCM5343_RS01325 or WP_020807425.1 or LK7_RS09410 or LK7_RS00370 or WP_020807335.1 or LK7_RS01885 or LK7_RS04855

12. L-Lactate dehydrogenase (ubiquinone), EC 1.1.2.3
   L-lactate + Ubiquinone-8 => Pyruvate + Ubiquinol-8  (cytoplasm)
   Genes: LK7_RS09410 or LK7_RS00370 or LpgJCM5343_RS01325 or WP_020807425.1 or LK7_RS04855 or LK7_RS01885 or WP_020807335.1

13. L-Lactate dehydrogenase (menaquinone), EC 1.1.2.3
   L-lactate + Menaquinone 8 => Menaquinol 8 + Pyruvate  (cytoplasm)
   Genes: LpgJCM5343_RS01325 or WP_020807425.1 or LK7_RS00370 or LK7_RS09410 or LK7_RS01885 or WP_020807335.1 or LK7_RS04855

14. phosphoenolpyruvate carboxylase, reversible, EC 4.1.1.31
   H+ + Oxaloacetate + phosphate <=> CO2 + H2O + Phosphoenolpyruvate  (cytoplasm)
   Genes: WP_020807293.1 or LK7_RS05145

Genes: LK7_RS09515, WP_020806993.1, WP_020807898.1, WP_020807772.1, LK7_RS02685, LK7_RS08145, LK7_RS04435, WP_020806942.1, LK7_RS00765, LpgJCM5343_RS01325, WP_020807425.1, LK7_RS09410, LK7_RS00370, WP_020807335.1, LK7_RS01885, LK7_RS04855, WP_020807293.1, LK7_RS05145, LK7_RS08295, WP_003648464.1, WP_003656897.1, LK7_RS00525

Subsystem: Pyruvate metabolism